One subsystem of Path2Models BMID000000141175, a genome-scale metabolic model of Listeria seeligeri serovar 1/2b (strain ATCC 35967 / DSM 20751 / CIP 100100 / SLCC 3954): 2 reactions and 2 genes.
The model assigns no subsystems; reactions are grouped by the KEGG pathway of their KEGG reaction, so a group may be only a fragment of its pathway. Arrows are two-way because the pipeline did not curate directions.

reaction | equation | compartment | EC | gene rule | PMID
acetyl-CoA:acetoacetyl-CoA C-acetyltransferase (thioester-hydrolysing, carboxymethyl-forming) | H(+) + CoA + (3S)-3-hydroxy-3-methylglutaryl-CoA(5-) ⇌ acetoacetyl-CoA(4-) + H2O + acetyl-CoA(4-) | intracellular | 2.3.3.10, 4.1.3.5 | LSE_RS06630 [lse_1334] | -
Acetyl-CoA:acetyl-CoA C-acetyltransferase | CoA + acetoacetyl-CoA(4-) ⇌ 2 acetyl-CoA(4-) | intracellular | 2.3.1.16, 2.3.1.9 | LSE_RS06625 [lse_1333] | -

Genes: LSE_RS06625, LSE_RS06630

Subsystem: Synthesis and degradation of ketone bodies